One subsystem of 28026.0 (lanl/friendlyNets), a genome-scale metabolic model of Bifidobacterium pseudocatenulatum: 12 reactions and 9 genes.
The model file names no subsystems; reactions are grouped by the subsystem or pathway that their identifiers have in BiGG, VMH, KEGG or MetaCyc, so a group may be only a fragment of its pathway.

reaction | equation | compartment | EC | gene rule | PMID
N-Succinyl-L-2,6-diaminoheptanedioate:2-oxoglutarate amino-transferase | N-Succinyl-L-2,6-diaminopimelate + 2-Oxoglutarate <-> N-Succinyl-L-2-amino-6-oxopimelate + L-Glutamate | cytosol | 2.6.1.17 | QTL81869.1 | -
N-Succinyl-LL-2,6-diaminoheptanedioate amidohydrolase | H2O + N-Succinyl-L-2,6-diaminopimelate <-> Succinate + LL-2,6-Diaminopimelate | cytosol | 3.5.1.18 | QTL81816.1 or QTL81038.1 | -
LL-2,6-Diaminoheptanedioate 2-epimerase | LL-2,6-Diaminopimelate <-> meso-2,6-Diaminopimelate | cytosol | 5.1.1.7 | QTL81250.1 | -
meso-2,6-diaminoheptanedioate carboxy-lyase (L-lysine-forming) | H+ + meso-2,6-Diaminopimelate -> CO2 + L-Lysine | cytosol | 4.1.1.20 | QTL81405.1 | -
UDP-N-acetylmuramoyl-L-alanyl-D-glutamate:(L)-meso-2,6-diaminoheptanedioate gamma-ligase (ADP-forming) | ATP + meso-2,6-Diaminopimelate + UDP-N-acetylmuramoyl-L-alanyl-D-glutamate -> ADP + Phosphate + H+ + UDP-N-acetylmuramoyl-L-alanyl-D-gamma-glutamyl-meso-2-6-diaminopimelate | cytosol | 6.3.2.13 | - | -
UDP-N-acetylmuramoyl-L-alanyl-D-glutamyl-meso-2,6-diaminoheptanedioate:D-alanyl-D-alanine ligase(ADP-forming) | UDP-N-acetylmuramoyl-L-alanyl-D-gamma-glutamyl-meso-2-6-diaminopimelate + ATP + Ala-Ala -> ADP + Phosphate + H+ + UDP-N-acetylmuramoyl-L-alanyl-D-glutamyl-6-carboxy-L-lysyl-D-alanyl- D-alanine | cytosol | 6.3.2.10, 6.3.2.15 | QTL82564.1 | -
L-aspartate-4-semialdehyde hydro-lyase [adding pyruvate and cyclizing; (2S,4S)-4-hydroxy-2,3,4,5-tetrahydrodipicolinate-forming] | Pyruvate + L-Aspartate4-semialdehyde <-> (2S,4S)-4-Hydroxy-2,3,4,5-tetrahydrodipicolinate + H2O + H+ | cytosol | 4.3.3.7 | QTL81308.1 | -
2,3,4,5-tetrahydrodipicolinate:NADP+ 4-oxidoreductase | H2O + NADP + tetrahydrodipicolinate <-> NADPH + H+ + (2S,4S)-4-Hydroxy-2,3,4,5-tetrahydrodipicolinate | cytosol | - | QTL81311.1 | -
2,3,4,5-tetrahydrodipicolinate:NAD+ 4-oxidoreductase | H2O + NAD + tetrahydrodipicolinate <-> NADH + H+ + (2S,4S)-4-Hydroxy-2,3,4,5-tetrahydrodipicolinate | cytosol | 1.17.1.8 | QTL81311.1 | -
rxn03012 | L-2-Amino-6-oxopimelate -> H2O + H+ + tetrahydrodipicolinate | cytosol | 3.5.99.- | - | -
Succinyl-CoA:2,3,4,5-tetrahydropyridine-2,6-dicarboxylate N-succinyltransferase | tetrahydrodipicolinate + H2O + Succinyl-CoA -> CoA + N-Succinyl-L-2-amino-6-oxopimelate | cytosol | 2.3.1.117 | QTL82023.1 | -
2,3,4,5-Tetrahydrodipicolinate:NADP+ oxidoreductase | NADP + tetrahydrodipicolinate <-> NADPH + H+ + Dihydrodipicolinate | cytosol | 1.3.1.26 | QTL81311.1 | -

Subsystem: Lysine biosynthesis